One subsystem of Path2Models BMID000000140328, a genome-scale metabolic model of Tropheryma whipplei (strain Twist): 1 reaction and 1 gene.
The model assigns no subsystems; reactions are grouped by the KEGG pathway of their KEGG reaction, so a group may be only a fragment of its pathway. Arrows are two-way because the pipeline did not curate directions.

reaction | equation | compartment | EC | gene rule | PMID
benzene,NADH:oxygene 1,2-oxidoreductase | H(+) + NADH(2-) + benzene + dioxygen <=> cis-1,2-dihydrobenzene-1,2-diol + NAD(+) | intracellular | 1.14.12.3 | TWT335 | -

Subsystem: Chlorocyclohexane and chlorobenzene degradation